One subsystem of AGORA2 Streptococcus parauberis KCTC 11980BP, a genome-scale metabolic model of Streptococcus parauberis KCTC 11980BP, version 2.01: 19 reactions and 27 genes.

- 5-Dehydro-D-gluconate + proton + Nicotinamide adenine dinucleotide phosphate - reduced <-> D-gluconate + Nicotinamide adenine dinucleotide phosphate in the cytosol. 5-dehydro-D-gluconate reductase (EC 1.1.1.69), encoded by WP_003103636.1.
- ATP + 2-deoxy-D-ribose -> 2-deoxy-D-ribose 5-phosphate(2-) + ADP + proton in the cytosol. Deoxyribokinase (EC 2.7.1.15), encoded by RJ29_RS00645 or WP_003108158.1.
- 2-deoxy-D-ribose 5-phosphate(2-) <-> Acetaldehyde + Glyceraldehyde 3-phosphate in the cytosol. 2-Deoxy-D-ribose-5-phosphate acetaldehyde-lyase (EC 4.1.2.4), encoded by RJ29_RS02620.
- 2-Dehydro-3-deoxy-D-gluconate 6-phosphate <-> Glyceraldehyde 3-phosphate + Pyruvate in the cytosol. 2-dehydro-3-deoxy-D-gluconate-6-phosphate (EC 4.1.2.14), encoded by 1260132.3.1464_1.peg.
- Glyceraldehyde 3-phosphate + Sedoheptulose 7-phosphate <-> D-Erythrose 4-phosphate + D-Fructose 6-phosphate in the cytosol. Transaldolase (EC 2.2.1.2), encoded by 1260132.3.1874_41.peg.
- Sedoheptulose 1,7-bisphosphate <-> Dihydroxyacetone phosphate + D-Erythrose 4-phosphate in the cytosol. Sedoheptulose 1,7-bisphosphate D-glyceraldehyde-3-phosphate-lyase (EC 4.1.2.13), encoded by RJ29_RS10185.
- D-Erythrose 4-phosphate + D-xylulose 5-phosphate(2-) <-> D-Fructose 6-phosphate + Glyceraldehyde 3-phosphate in the cytosol. Transketolase (EC 2.2.1.1), encoded by 1260132.3.1875_42.peg or 1260132.3.2036_44.peg or 1260132.3.2037_43.peg.
- alpha-D-Ribose 5-phosphate + D-xylulose 5-phosphate(2-) <-> Glyceraldehyde 3-phosphate + Sedoheptulose 7-phosphate in the cytosol. Transketolase (EC 2.2.1.1), encoded by 1260132.3.1875_42.peg or 1260132.3.2036_44.peg or 1260132.3.2037_43.peg.
- ATP + Sedoheptulose 7-phosphate -> ADP + proton + Sedoheptulose 1,7-bisphosphate in the cytosol. ATPSedoheptulose 7-phosphate 1-phosphotransferase (EC 2.7.1.11), encoded by RJ29_RS06355.
- 2-Deoxy-D-ribose 1-phosphate <-> 2-deoxy-D-ribose 5-phosphate(2-) in the cytosol. 2-Deoxy-D-Ribose 1-Phosphate 1, 5-Phosphomutase Ec:5.4.2.7, encoded by RJ29_RS01875 or WP_003108303.1.
- beta D-glucose + Nicotinamide adenine dinucleotide <-> Gluconolactone + proton + Nicotinamide adenine dinucleotide - reduced in the cytosol. beta-D-Glucose:NAD+ 1-oxoreductase (EC 1.1.1.47), encoded by 1260132.3.1103_16.peg.
- beta D-glucose + Nicotinamide adenine dinucleotide phosphate <-> Gluconolactone + proton + Nicotinamide adenine dinucleotide phosphate - reduced in the cytosol. beta-D-Glucose:NADP+ 1-oxoreductase (EC 1.1.1.47), encoded by 1260132.3.1103_16.peg.
- 6-phospho-D-glucono-1,5-lactone + Water -> 6-Phospho-D-gluconate + proton in the cytosol. 6-Phosphogluconolactonase (EC 3.1.1.31), encoded by 1260132.3.301_32.peg.
- alpha-D-Ribose 1-phosphate <-> alpha-D-Ribose 5-phosphate in the cytosol. Phosphopentomutase (EC 5.4.2.-, 5.4.2.2, 5.4.2.7), encoded by (RJ29_RS01875 or WP_003108303.1) or (WP_004234517.1 or RJ29_RS04235).
- ATP + alpha-D-Ribose 5-phosphate <-> AMP + proton + 5-Phospho-alpha-D-ribose 1-diphosphate in the cytosol. Phosphoribosylpyrophosphate Synthetase (EC 2.7.6.1), encoded by WP_003103806.1 or RJ29_RS10045 or RJ29_RS08225.
- alpha-D-Ribose 5-phosphate <-> D-ribulose 5-phosphate(2-) in the cytosol. Ribose-5-Phosphate Isomerase (EC 5.3.1.6), encoded by 1260132.3.362_39.peg.
- D-ribulose 5-phosphate(2-) <-> D-xylulose 5-phosphate(2-) in the cytosol. Ribulose 5-Phosphate 3-Epimerase (EC 5.1.3.1), encoded by (RJ29_RS07230 or WP_004347284.1) or (RJ29_RS01555 or WP_003108262.1).
- ATP + D-ribose -> ADP + proton + alpha-D-Ribose 5-phosphate in the cytosol. Ribokinase (EC 2.7.1.15), encoded by RJ29_RS00645 or WP_003108158.1.
- ATP + D-ribulose -> ADP + proton + D-ribulose 5-phosphate(2-) in the cytosol. D-Ribulokinase (EC 2.7.1.47), encoded by WP_003108207.1 or RJ29_RS01075.

Subsystem: Pentose phosphate pathway